coenzyme M biosynthesis I in an organism or community that the file does not name
Subsystem of SGB_010 (petemeng/metagenomics-best-practices), a genome-scale metabolic model of an organism or community that the file does not name. It holds 4 reactions and 5 genes.

1. (2R)-O-phospho-3-sulfolactate sulfo-lyase, EC 4.4.1.19
   Phosphoenolpyruvate + Sulfite → (2R)-Phosphosulfolactate  (cytosol)
   Genes: SGB_010__k141_34457_35
   KEGG R07476; MetaNetX MNXR111106

2. (R)-2-phospho-3-sulfolactate phosphohydrolase, EC 3.1.3.71
   H2O + (2R)-Phosphosulfolactate → Phosphate + (2R)-3-Sulfolactate  (cytosol)
   Genes: SGB_010__k141_19177_86
   KEGG R05789; MetaNetX MNXR109837

3. (R)-2-hydroxyacid:NAD+ oxidoreductase, EC 1.1.1.337
   NAD + (2R)-3-Sulfolactate ⇌ H+ + NADH + 3-Sulfopyruvate  (cytosol)
   Genes: SGB_010__k141_47662_6
   KEGG R07136; MetaNetX MNXR110837

4. sulfopyruvate carboxy-lyase, EC 4.1.1.79
   H+ + 3-Sulfopyruvate → CO2 + Sulfoacetaldehyde  (cytosol)
   Genes: SGB_010__k141_34457_33 and SGB_010__k141_34457_34
   KEGG R05774; MetaNetX MNXR104480

Genes: SGB_010__k141_34457_33, SGB_010__k141_34457_34, SGB_010__k141_19177_86, SGB_010__k141_47662_6, SGB_010__k141_34457_35